L-glutamine biosynthesis III in an organism or community that the file does not name
Subsystem of filtered-Reactions.tbl (DriesClose/Validation-PaRMMoSaHN), a genome-scale metabolic model of an organism or community that the file does not name. It holds 9 reactions and 3 genes.

1. ATP:pyruvate,phosphate phosphotransferase (rxn00151_c0), EC 2.7.9.1
   Phosphate + Pyruvate + ATP -> PPi + 2 H+ + AMP + Phosphoenolpyruvate  (cytosol)
   Genes: HFBJIN_04710

2. citrate hydroxymutase (rxn00973_c0), EC 4.2.1.3, 4.2.1.4
   Citrate <-> Isocitrate  (cytosol)
   Genes: HFBJIN_00395

3. isocitrate hydro-lyase (cis-aconitate-forming) (rxn01388_c0), EC 4.2.1.3, 4.2.1.4
   Isocitrate <-> H2O + cis-Aconitate  (cytosol)
   Genes: HFBJIN_00395

4. citrate hydro-lyase (cis-aconitate-forming) (rxn00974_c0), EC 4.2.1.3, 4.2.1.4
   Citrate <-> H2O + cis-Aconitate  (cytosol)
   Genes: HFBJIN_00395

5. isocitrate hydro-lyase (cis-aconitate-forming) (rxn15280_c0), EC 4.2.1.3, 4.2.1.4
   D-threo-Isocitric acid <-> H2O + cis-Aconitate  (cytosol)
   Genes: HFBJIN_00395

6. isocitrate hydro-lyase (cis-aconitate-forming) (rxn15281_c0), EC 4.2.1.3, 4.2.1.4
   D-erythro-Isocitric acid <-> H2O + cis-Aconitate  (cytosol)
   Genes: HFBJIN_00395

7. L-Glutamate:ferredoxin oxidoreductase (transaminating) (rxn05760_c0), EC 1.4.7.1
   2 H+ + 2-Oxoglutarate + L-Glutamine + 2 Reducedferredoxin -> 2 L-Glutamate + 2 Oxidizedferredoxin  (cytosol)
   Genes: HFBJIN_21385

8. citrate hydroxymutase (rxn15171_c0), EC 4.2.1.3, 4.2.1.4
   Citrate <-> D-threo-Isocitric acid  (cytosol)
   Genes: HFBJIN_00395

9. citrate hydroxymutase (rxn15172_c0), EC 4.2.1.3, 4.2.1.4
   Citrate <-> D-erythro-Isocitric acid  (cytosol)
   Genes: HFBJIN_00395